AGORA2 Staphylococcus capitis QN1: Lysine metabolism
Organism: Staphylococcus capitis QN1
8 reactions and 11 genes.

1. 4-hydroxy-tetrahydrodipicolinate synthase (4HTHDS)
   L-Aspartate 4-semialdehyde + Pyruvate <-> 4-hydroxy-tetrahydrodipicolinate + Water + proton  (cytosol)
   Genes: 1189311.3.164.peg

2. 4-hydroxy-tetrahydrodipicolinate reductase (4HTHDR)
   4-hydroxy-tetrahydrodipicolinate + proton + Nicotinamide adenine dinucleotide - reduced <-> Water + Nicotinamide adenine dinucleotide + 2,3,4,5-Tetrahydrodipicolinate  (cytosol)
   Genes: 1189311.3.165.peg

3. L,L-diaminopimelate aminotransferase (irreversible) (26DAPLLATi)
   L-glutamate + Water + proton + 2,3,4,5-Tetrahydrodipicolinate -> LL-2,6-Diaminoheptanedioate + 2-Oxoglutarate  (cytosol)
   Genes: 1189311.3.166.peg

4. Acetyl-L,L-diaminopimelate aminotransferase (ACEDIPIT), EC 2.6.1.-
   2-Oxoglutarate + N6-Acetyl-LL-2,6-diaminoheptanedioate <-> N Acetyl L 2 amino 6 oxopimelate + L-glutamate  (cytosol)
   Genes: 1189311.3.167.peg or 1189311.3.1912.peg

5. Lysine biosynthesis AAA pathway 2/AcetylCoA to Lysine (ACCOALYS2)
   N2-Acetyl-L-aminoadipyl-delta-phosphate + Nicotinamide adenine dinucleotide phosphate - reduced -> N2-Acetyl-L-aminoadipate semialdehyde + Nicotinamide adenine dinucleotide phosphate + hydrogenphosphate  (cytosol)
   Genes: g.25284.CDS.778

6. N-acetyl-L,L-diaminopimelate deacetylase irreversible (DAPDAi)
   Water + N6-Acetyl-LL-2,6-diaminoheptanedioate -> LL-2,6-Diaminoheptanedioate + Acetate  (cytosol)
   Genes: 1189311.3.168_18.peg

7. diaminopimelate decarboxylase (DAPDC), EC 4.1.1.20
   meso-2,6-Diaminoheptanedioate + proton -> Carbon dioxide + L-lysine  (cytosol)
   Genes: 1189311.3.102_21.peg or 1189311.3.428_21.peg or 1189311.3.848_22.peg

8. lysine decarboxylase (LYSDC), EC 4.1.1.18
   proton + L-lysine -> 1,5-Diaminopentane + Carbon dioxide  (cytosol)
   Genes: g.25284.CDS.2326